Cardiolipin Biosynthesis CL(18:0/18:2(9Z,12Z)/20:4(5Z,8Z,11Z,14Z)/20:5(5Z,8Z,11Z,14Z,17Z)) (SMP0650176)

Organism: Rattus norvegicus
Category: Metabolite Pathway / Metabolic

Description:
Cardiolipin (CL) is an important component of the inner mitochondrial membrane where it constitutes about 20% of the total lipid composition. It is essential for the optimal function of numerous enzymes that are involved in mitochondrial energy metabolism (Wikipedia). Cardiolipin biosynthesis occurs mainly in the mitochondria, but there also exists an alternative synthesis route for CDP-diacylglycerol that takes place in the endoplasmic reticulum. This second route may supplement this pathway. All membrane-localized enzymes are coloured dark green in the image. First, dihydroxyacetone phosphate (or glycerone phosphate) from glycolysis is used by the cytosolic enzyme glycerol-3-phosphate dehydrogenase [NAD(+)] to synthesize sn-glycerol 3-phosphate. Second, the mitochondrial outer membrane enzyme glycerol-3-phosphate acyltransferase esterifies an acyl-group to the sn-1 position of sn-glycerol 3-phosphate to form 1-acyl-sn-glycerol 3-phosphate (lysophosphatidic acid or LPA). Third, the enzyme 1-acyl-sn-glycerol-3-phosphate acyltransferase converts LPA into phosphatidic acid (PA or 1,2-diacyl-sn-glycerol 3-phosphate) by esterifying an acyl-group to the sn-2 position of the glycerol backbone. PA is then transferred to the inner mitochondrial membrane to continue cardiolipin synthesis. Fourth, magnesium-dependent phosphatidate cytidylyltransferase catalyzes the conversion of PA into CDP-diacylglycerol. Fifth, CDP-diacylglycerol--glycerol-3-phosphate 3-phosphatidyltransferase synthesizes phosphatidylglycerophosphate (PGP). Sixth, phosphatidylglycerophosphatase and protein-tyrosine phosphatase dephosphorylates PGP to form phosphatidylglycerol (PG). Last, cardiolipin synthase catalyzes the synthesis of cardiolipin by transferring a phosphatidyl group from a second CDP-diacylglycerol to PG. It requires a divalent metal cation cofactor.